# Cardiolipin Biosynthesis CL(20:2(11Z,14Z)/16:0/20:3(11Z,14Z,17Z)/22:6(4Z,7Z,10Z,13Z,16Z,19Z)) (SMP0298777)

Organism: Mus musculus
Category: Metabolite Pathway / Metabolic

## Description
Cardiolipin (CL) is an important component of the inner mitochondrial membrane where it constitutes about 20% of the total lipid composition. It is essential for the optimal function of numerous enzymes that are involved in mitochondrial energy metabolism (Wikipedia). Cardiolipin biosynthesis occurs mainly in the mitochondria, but there also exists an alternative synthesis route for CDP-diacylglycerol that takes place in the endoplasmic reticulum. This second route may supplement this pathway. All membrane-localized enzymes are coloured dark green in the image. First, dihydroxyacetone phosphate (or glycerone phosphate) from glycolysis is used by the cytosolic enzyme glycerol-3-phosphate dehydrogenase [NAD(+)] to synthesize sn-glycerol 3-phosphate. Second, the mitochondrial outer membrane enzyme glycerol-3-phosphate acyltransferase esterifies an acyl-group to the sn-1 position of sn-glycerol 3-phosphate to form 1-acyl-sn-glycerol 3-phosphate (lysophosphatidic acid or LPA). Third, the enzyme 1-acyl-sn-glycerol-3-phosphate acyltransferase converts LPA into phosphatidic acid (PA or 1,2-diacyl-sn-glycerol 3-phosphate) by esterifying an acyl-group to the sn-2 position of the glycerol backbone. PA is then transferred to the inner mitochondrial membrane to continue cardiolipin synthesis. Fourth, magnesium-dependent phosphatidate cytidylyltransferase catalyzes the conversion of PA into CDP-diacylglycerol. Fifth, CDP-diacylglycerol--glycerol-3-phosphate 3-phosphatidyltransferase synthesizes phosphatidylglycerophosphate (PGP). Sixth, phosphatidylglycerophosphatase and protein-tyrosine phosphatase dephosphorylates PGP to form phosphatidylglycerol (PG). Last, cardiolipin synthase catalyzes the synthesis of cardiolipin by transferring a phosphatidyl group from a second CDP-diacylglycerol to PG. It requires a divalent metal cation cofactor.

## Reactions among these elements
1. Dihydroxyacetone phosphate + NADH => Glycerol 3-phosphate + NAD; catalyst: Glycerol-3-phosphate dehydrogenase [NAD(+)], cytoplasmic (Gpd1)
2. Eicosadienoyl-CoA + Glycerol 3-phosphate => Coenzyme A + LysoPA(20:2(11Z,14Z)/0:0); catalyst: Glycerol-3-phosphate acyltransferase (Gpam)

## Proteins
Glycerol-3-phosphate dehydrogenase [NAD(+)], cytoplasmic (Gpd1, P13707); Glycerol-3-phosphate dehydrogenase [NAD(+)], cytoplasmic (Gpd1, Q5DTS5); 1-Acyl-sn-glycerol-3-phosphate acyltransferase epsilon (Agpat5, Q9D1E8); 1-acyl-sn-glycerol-3-phosphate acyltransferase epsilon (Agpat5, Q8CGN6); Phosphatidate cytidylyltransferase 2 (Cds2, Q99L43); Phosphatidate cytidylyltransferase 2 (Cds2, Q6NSU1); CDP-diacylglycerol--glycerol-3-phosphate 3-phosphatidyltransferase, mitochondrial (Pgs1, Q8BHF7); CDP-diacylglycerol--glycerol-3-phosphate 3-phosphatidyltransferase, mitochondrial (Pgs1, Q8R4R7); Phosphatidylglycerophosphatase and protein-tyrosine phosphatase 1 (Ptpmt1, Q66GT5); Phosphatidylglycerophosphatase and protein-tyrosine phosphatase 1 (Ptpmt1, Q9D622); Glycerol-3-phosphate acyltransferase; Cardiolipin synthase

## Genes in the diagram
Gpam, Crls1

## Metabolites
Coenzyme A; Cytidine monophosphate; Cytidine triphosphate; Dihydroxyacetone phosphate; Eicosadienoyl-CoA; Glycerol 3-phosphate; Hydrogen Ion; LysoPA(20:2(11Z,14Z)/0:0); NAD; NADH; PA(20:2(11Z,14Z)/16:0); PG(16:0/16:0); Phosphate; Pyrophosphate; Water

## References
PMID 3027100, PMID 3755721, PMID 3015943, PMID 1721057, PMID 16682971, PMID 16141072